141 (SBRG/bigg_models): Unassigned
Organism: an organism or community that the file does not name
28 reactions and 33 genes.

1. Aconitate isomerase (spontaneous), EC 5.3.3.7
   trans-Aconitate ⇌ cis-Aconitate  (cytosol)
   Genes: none (spontaneous)

2. Trans-aconitate methyltransferase, EC 2.1.1.144
   trans-Aconitate + S-Adenosyl-L-methionine → E-3-carboxy-2-pentenedioate 6-methyl ester + S-Adenosyl-L-homocysteine  (cytosol)
   Genes: ECOK1_1666

3. Apolipoprotein N-acyltransferase (phosphatidylethanolamine, periplasm)
   phosphatidylethanolamine (dihexadecanoyl, n-C16:0) + applipoprotein → lipoprotein + 2-Acyl-sn-glycero-3-phosphoethanolamine (n-C16:0)  (periplasm)
   Genes: ECOK1_0661 and ECOK1_1797

4. Apolipoprotein N-acyltransferase (phosphatidylglycerol, periplasm)
   Phosphatidylglycerol (dihexadecanoyl, n-C16:0) + applipoprotein → 2-Acyl-sn-glycero-3-phosphoglycerol (n-C16:0) + lipoprotein  (periplasm)
   Genes: ECOK1_0661 and ECOK1_1797

5. ATP maintenance requirement, EC 3.6.1.15, 3.6.1.3, 3.6.1.5
   ATP + H2O → Phosphate + ADP + H+  (cytosol)

6. Catalase, EC 1.11.1.21, 1.11.1.6
   2 Hydrogen peroxide → O2 + 2 H2O  (cytosol)
   Genes: ECOK1_1852 or ECOK1_4415 Closed in the default model.

7. Carbamate kinase, EC 2.7.2.2
   CO2 + ATP + Ammonium ⇌ Carbamoyl phosphate + ADP + 2 H+  (cytosol)
   Genes: ECOK1_0503 or ECOK1_0316 or ECOK1_3260

8. Choline dehydrogenase, EC 1.1.1, 1.1.1.1
   Choline + NAD+ → NADH + Betaine aldehyde + H+  (cytosol)
   Genes: ECOK1_0305

9. Betaine-aldehyde dehydrogenase, EC 1.2.1.8
   Betaine aldehyde + H2O + NAD+ → NADH + Glycine betaine + 2 H+  (cytosol)
   Genes: ECOK1_0306

10. Betaine-aldehyde dehydrogenase, EC 1.2.1.8
   Betaine aldehyde + NADP+ + H2O → NADPH + 2 H+ + Glycine betaine  (cytosol)
   Genes: ECOK1_0306

11. Cyanide sulfurtransferase, EC 2.8.1.1
   Hydrogen cyanide + Thiosulfate → Thiocyanate + H+ + Sulfite  (cytosol)
   Genes: ECOK1_3840

12. DsbA protein reoxidation reaction (aerobic)
   Ubiquinone-8 [cytosol] + periplasmic protein disulfide isomerase I (reduced) [periplasm] → Ubiquinol-8 [cytosol] + periplasmic protein disulfide isomerase I (oxidized) [periplasm]
   Genes: ECOK1_4329 and ECOK1_1331

13. DsbA protein reoxidation reaction (anaerobic)
   Menaquinone 8 [cytosol] + periplasmic protein disulfide isomerase I (reduced) [periplasm] → periplasmic protein disulfide isomerase I (oxidized) [periplasm] + Menaquinol 8 [cytosol]
   Genes: ECOK1_4329 and ECOK1_1331

14. DsbC:glutathione thiotransferase
   protein disulfide isomerase II (oxidized) + 2 Reduced glutathione → Oxidized glutathione + protein disulfide isomerase II (reduced)  (periplasm)
   Genes: ECOK1_3280

15. DsbD reductase
   fused thiol:disulfide interchange protein (oxidized) + Reduced thioredoxin → Oxidized thioredoxin + fused thiol:disulfide interchange protein (reduced)  (cytosol)
   Genes: (ECOK1_4648 and ECOK1_2926) or (ECOK1_4648 and ECOK1_4226)

16. DsbG:glutathione thiotransferase
   periplasmic disulfide isomerase/thiol-disulphide oxidase (oxidized) + 2 Reduced glutathione → Oxidized glutathione + periplasmic disulfide isomerase/thiol-disulphide oxidase (reduced)  (periplasm)
   Genes: ECOK1_0617

17. Flavodoxin reductase (NADPH)
   2 flavodoxin semi oxidized + NADPH → NADP+ + 2 Flavodoxin reduced + H+  (cytosol)
   Genes: (ECOK1_0695 and ECOK1_4392) or (ECOK1_3282 and ECOK1_4392)

18. Glutaredoxin reductase, EC 1.8.4.2
   glutaredoxin (oxidized) + 2 Reduced glutathione → Oxidized glutathione + glutaredoxin (reduced)  (cytosol)
   Genes: ECOK1_1172 or ECOK1_4054 or ECOK1_1773 or ECOK1_0851

19. Glutathione peridoxase, EC 1.11.1.9
   2 Reduced glutathione + Hydrogen peroxide → 2 H2O + Oxidized glutathione  (cytosol)
   Genes: ECOK1_1830

20. HCO3 equilibration reaction, EC 4.2.1.1
   CO2 + H2O ⇌ Bicarbonate + H+  (cytosol)
   Genes: ECOK1_0128

21. Oxamate transcarbamoylase, EC 2.1.3.5
   Phosphate + Oxalureate → Oxamate + Carbamoyl phosphate  (cytosol)

22. Phosphonate hydrogenase (periplasm)
   H2O + Phosphonate → Phosphate + H2  (periplasm)
   Genes: ECOK1_0362

23. Selenophosphate synthase, EC 2.7.9.3
   H2O + Selenide + ATP → AMP + Selenophosphate + Phosphate  (cytosol)
   Genes: ECOK1_1883

24. Superoxide dismutase, EC 1.15.1.1
   2 Superoxide anion + 2 H+ → O2 + Hydrogen peroxide  (cytosol)
   Genes: ECOK1_4376 or ECOK1_1775 Closed in the default model.

25. Superoxide dismutase, EC 1.15.1.1
   2 Superoxide anion + 2 H+ → O2 + Hydrogen peroxide  (periplasm)
   Genes: ECOK1_1765 Closed in the default model.

26. Hydrogen peroxide reductase (thioredoxin), EC 1.11.1.15, 1.11.1.16
   Hydrogen peroxide + Reduced thioredoxin → Oxidized thioredoxin + 2 H2O  (cytosol)
   Genes: (ECOK1_2788 and ECOK1_4226) or (ECOK1_2788 and ECOK1_2926) or ECOK1_1830

27. Uricase, EC 1.7.3.3
   Urate + O2 + 2 H2O → Hydrogen peroxide + Allantoin + CO2  (cytosol)

28. Flavodoxin reductase (NADPH), EC 1.19.1.1, 1.19.1.
   NADPH + flavodoxin-oxidized + H+ → NADP+ + flavodoxin-reduced  (cytosol)
   Genes: (ECOK1_0695 and ECOK1_4392) or (ECOK1_3282 and ECOK1_4392)

Genes: ECOK1_1666, ECOK1_0661, ECOK1_1797, ECOK1_0306, ECOK1_1852, ECOK1_4415, ECOK1_0503, ECOK1_0316, ECOK1_3260, ECOK1_0305, ECOK1_3840, ECOK1_4329, ECOK1_1331, ECOK1_3280, ECOK1_4648, ECOK1_2926, ECOK1_4226, ECOK1_0617, ECOK1_0695, ECOK1_4392, ECOK1_3282, ECOK1_1172, ECOK1_4054, ECOK1_1773, ECOK1_0851, ECOK1_1830, ECOK1_0128, ECOK1_0362, ECOK1_1883, ECOK1_4376, ECOK1_1775, ECOK1_1765, ECOK1_2788